# Phenylalanine, tyrosine and tryptophan biosynthesis - Altererythrobacter sp. BO-6
KEGG pathway alh00400
Organism: Altererythrobacter sp. BO-6 (Prokaryotes > Bacteria > Alphaproteobacteria > Altererythrobacter)
Genes are placed on KEGG's reference pathway by orthology. The organism may not use every step.
Class: Metabolism > Amino acid metabolism

## Shikimate pathway, phosphoenolpyruvate + erythrose-4P => chorismate (module M00022, complete in this genome)
1) Phosphoenolpyruvate + D-Erythrose 4-phosphate => 2-Dehydro-3-deoxy-D-arabino-heptonate 7-phosphate. Phosphoenolpyruvate + D-Erythrose 4-phosphate + H2O <=> 2-Dehydro-3-deoxy-D-arabino-heptonate 7-phosphate + Orthophosphate (R01826, EC 2.5.1.54). Catalysed by 3-deoxy-7-phosphoheptulonate synthase: G6N82_13720.
2) 2-Dehydro-3-deoxy-D-arabino-heptonate 7-phosphate => 3-Dehydroquinate. 2-Dehydro-3-deoxy-D-arabino-heptonate 7-phosphate <=> 3-Dehydroquinate + Orthophosphate (R03083, EC 4.2.3.4). Catalysed by 3-dehydroquinate synthase: G6N82_02285.
3) 3-Dehydroquinate <=> 3-Dehydroshikimate. 3-Dehydroquinate <=> 3-Dehydroshikimate + H2O (R03084, EC 4.2.1.10). Catalysed by 3-dehydroquinate dehydratase II: G6N82_03150.
4) 3-Dehydroshikimate <=> Shikimate. Shikimate + NADP+ <=> 3-Dehydroshikimate + NADPH + H+ (R02413, EC 1.1.1.25). Catalysed by shikimate dehydrogenase: G6N82_08640.
5) Shikimate => Shikimate 3-phosphate. ATP + Shikimate <=> ADP + Shikimate 3-phosphate (R02412, EC 2.7.1.71). Catalysed by shikimate kinase: G6N82_02280.
6) Shikimate 3-phosphate <=> 5-O-(1-Carboxyvinyl)-3-phosphoshikimate. Phosphoenolpyruvate + Shikimate 3-phosphate <=> Orthophosphate + 5-O-(1-Carboxyvinyl)-3-phosphoshikimate (R03460, EC 2.5.1.19). Catalysed by 3-phosphoshikimate 1-carboxyvinyltransferase: aroA (G6N82_14665).
7) 5-O-(1-Carboxyvinyl)-3-phosphoshikimate => Chorismate. 5-O-(1-Carboxyvinyl)-3-phosphoshikimate <=> Chorismate + Orthophosphate (R01714, EC 4.2.3.5). Catalysed by chorismate synthase: aroC (G6N82_06535).

## Tryptophan biosynthesis, chorismate => tryptophan (module M00023, complete in this genome)
1) Chorismate => Anthranilate. Chorismate + Ammonia <=> Anthranilate + Pyruvate + H2O (R00985, EC 4.1.3.27). Catalysed by anthranilate synthase component I: trpE (G6N82_00740); anthranilate synthase component II: G6N82_00730. Alternatively: Chorismate + L-Glutamine <=> Anthranilate + Pyruvate + L-Glutamate (R00986, EC 4.1.3.27). Catalysed by anthranilate synthase component I: trpE; anthranilate synthase component II: G6N82_00730.
2) Anthranilate <=> N-(5-Phospho-D-ribosyl)anthranilate. N-(5-Phospho-D-ribosyl)anthranilate + Diphosphate <=> Anthranilate + 5-Phospho-alpha-D-ribose 1-diphosphate (R01073, EC 2.4.2.18). Catalysed by anthranilate phosphoribosyltransferase: trpD (G6N82_00725).
3) N-(5-Phospho-D-ribosyl)anthranilate <=> 1-(2-Carboxyphenylamino)-1-deoxy-D-ribulose 5-phosphate (R03509, EC 5.3.1.24). Catalysed by phosphoribosylanthranilate isomerase: G6N82_14555.
4) 1-(2-Carboxyphenylamino)-1-deoxy-D-ribulose 5-phosphate <=> Indoleglycerol phosphate. 1-(2-Carboxyphenylamino)-1-deoxy-D-ribulose 5-phosphate <=> Indoleglycerol phosphate + CO2 + H2O (R03508, EC 4.1.1.48). Catalysed by indole-3-glycerol phosphate synthase: trpC (G6N82_00720).
5) Indoleglycerol phosphate <=> L-Tryptophan. L-Serine + Indoleglycerol phosphate <=> L-Tryptophan + D-Glyceraldehyde 3-phosphate + H2O (R02722, EC 4.2.1.20). Catalysed by tryptophan synthase alpha chain: G6N82_14540; tryptophan synthase beta chain: trpB (G6N82_14550).

## Phenylalanine biosynthesis, chorismate => phenylpyruvate => phenylalanine (module M00024, partly present)
1) Chorismate <=> Prephenate (R01715, EC 5.4.99.5). Catalysed by chorismate mutase: G6N82_03070.
2) Prephenate => Phenylpyruvate. Prephenate <=> Phenylpyruvate + H2O + CO2 (R01373, EC 4.2.1.51). Catalysed by prephenate dehydratase: G6N82_06385.
3) Phenylpyruvate <=> L-Phenylalanine. L-Phenylalanine + 2-Oxoglutarate <=> Phenylpyruvate + L-Glutamate (R00694, EC 2.6.1.9). Catalysed by histidinol-phosphate aminotransferase: G6N82_07245.

## Further reactions
  Prephenate <=> 3-(4-Hydroxyphenyl)pyruvate. Prephenate + NAD+ <=> 3-(4-Hydroxyphenyl)pyruvate + CO2 + NADH + H+ (R01728, EC 1.3.1.12). Catalysed by cyclohexadieny/prephenate dehydrogenase: G6N82_07250.
  3-(4-Hydroxyphenyl)pyruvate <=> L-Tyrosine. L-Tyrosine + 2-Oxoglutarate <=> 3-(4-Hydroxyphenyl)pyruvate + L-Glutamate (R00734, EC 2.6.1.9). Catalysed by histidinol-phosphate aminotransferase: G6N82_07245.
  L-Arogenate => L-Tyrosine. L-Arogenate + NAD+ <=> L-Tyrosine + CO2 + NADH + H+ (R00732, EC 1.3.1.43). Catalysed by cyclohexadieny/prephenate dehydrogenase: G6N82_07250.
  L-Arogenate => L-Phenylalanine. L-Arogenate <=> L-Phenylalanine + H2O + CO2 (R00691, EC 4.2.1.51). Catalysed by prephenate dehydratase: G6N82_06385.
  Indoleglycerol phosphate <=> Indole. Indoleglycerol phosphate <=> Indole + D-Glyceraldehyde 3-phosphate (R02340, EC 4.2.1.20). Catalysed by tryptophan synthase alpha chain: G6N82_14540; tryptophan synthase beta chain: trpB.
  Indole => L-Tryptophan. L-Serine + Indole <=> L-Tryptophan + H2O (R00674, EC 4.2.1.20). Catalysed by tryptophan synthase alpha chain: G6N82_14540; tryptophan synthase beta chain: trpB.
  L-Phenylalanine => L-Tyrosine. Tetrahydrobiopterin + L-Phenylalanine + Oxygen <=> Dihydrobiopterin + L-Tyrosine + H2O (R01795, EC 1.14.16.1). Catalysed by phenylalanine-4-hydroxylase: G6N82_07885.

## Modules complete in this genome
  Shikimate pathway, phosphoenolpyruvate + erythrose-4P => chorismate (M00022)
  Tryptophan biosynthesis, chorismate => tryptophan (M00023)
